Model Exported from COBRA Toolbox (hongzhonglu/yeast_GEM_multi_omics_analysis): Folate biosynthesis
Organism: Saccharomyces cerevisiae S288C
11 reactions and 10 genes.

1. 4-amino-4-deoxychorismate synthase
   chorismate + L-glutamine => 4-amino-4-deoxychorismate + L-glutamate  (cytoplasm)
   Genes: ABZ1

2. 4-aminobenzoate synthase
   4-amino-4-deoxychorismate => 4-aminobenzoate + H+ + pyruvate  (cytoplasm)
   Genes: ABZ2

3. dihydrofolate synthase
   7,8-dihydropteroate + ATP + L-glutamate => ADP + dihydrofolic acid + H+ + phosphate  (cytoplasm)
   Genes: FOL3
   Note: MetaNetX ID curated (PR #220)

4. dihydrofolate reductase
   dihydrofolic acid + H+ + NADPH => NADP(+) + THF  (cytoplasm)
   Genes: DFR1

5. tetrahydrofolate:L-glutamate gamma-ligase (ADP-forming)
   ATP + L-glutamate + THF <=> 5,6,7,8-tetrahydrofolyl-L-glutamic acid + ADP + H+ + phosphate  (cytoplasm)
   Genes: RMA1 or MET7
   Note: MetaNetX ID curated (PR #220)

6. dihydroneopterin aldolase
   7,8-dihydroneopterin => 2-amino-6-(hydroxymethyl)-7,8-dihydropteridin-4-ol + glycolaldehyde  (cytoplasm)
   Genes: FOL1

7. dihydropteroate synthase
   2-amino-6-(hydroxymethyl)-7,8-dihydropteridin-4-ol + 4-aminobenzoate => 7,8-dihydropteroate + H2O  (cytoplasm)
   Genes: FOL1
   Note: MetaNetX ID curated (PR #220)

8. GTP cyclohydrolase I
   GTP + H2O => 7,8-dihydroneopterin 3'-triphosphate + formate + H+  (cytoplasm)
   Genes: FOL2

9. alkaline phosphatase (dihydroneopterin)
   7,8-dihydroneopterin 3'-triphosphate + 3 H2O => 7,8-dihydroneopterin + 2 H+ + 3 phosphate  (cytoplasm)
   Genes: PHO8
   Note: MetaNetX ID curated (PR #220)

10. dihydroneopterin triphosphate pyrophosphatase
   7,8-dihydroneopterin 3'-triphosphate + H2O => 7,8-dihydroneopterin 3'-phosphate + diphosphate + H+  (cytoplasm)

11. dihydroneopterin monophosphate dephosphorylase
   7,8-dihydroneopterin 3'-phosphate + H2O => 7,8-dihydroneopterin + phosphate  (cytoplasm)
   Genes: GET3
   Note: MetaNetX ID curated (PR #220)

Genes: ABZ1, ABZ2, PHO8, DFR1, FOL3, FOL1, GET3, FOL2, RMA1, MET7